# Pyrimidine metabolism - Peribacillus sp. JNUCC41
KEGG pathway perj00240
Organism: Peribacillus sp. JNUCC41 (Prokaryotes > Bacteria > Bacilli > Peribacillus)
Projected from a reference pathway through KEGG orthologs, so not all of it need apply to this organism.
Class: Metabolism > Nucleotide metabolism

Pyrimidine degradation, uracil => beta-alanine, thymine => 3-aminoisobutanoate (module M00046, complete in this genome):
1. Uracil <=> 5,6-Dihydrouracil. 5,6-Dihydrouracil + NAD+ <=> Uracil + NADH + H+ (R00977, EC 1.3.1.1). Catalysed by dihydropyrimidine dehydrogenase (NAD+) subunit PreT: JNUCC41_10060; dihydropyrimidine dehydrogenase (NAD+) subunit PreA: preA (JNUCC41_10065).
2. 5,6-Dihydrouracil <=> 3-Ureidopropionate. 5,6-Dihydrouracil + H2O <=> 3-Ureidopropionate (R02269, EC 3.5.2.2). Catalysed by dihydropyrimidinase: hydA (JNUCC41_10070).
3. 3-Ureidopropionate => beta-Alanine. 3-Ureidopropionate + H2O <=> beta-Alanine + CO2 + Ammonia (R00905, EC 3.5.1.6). Catalysed by beta-ureidopropionase / N-carbamoyl-L-amino-acid hydrolase: JNUCC41_13955, JNUCC41_19425, JNUCC41_21475.
4. New starting compound: Thymine <=> (R)-5,6-Dihydrothymine. (R)-5,6-Dihydrothymine + NAD+ <=> Thymine + NADH + H+ (R11026, EC 1.3.1.1). Catalysed by dihydropyrimidine dehydrogenase (NAD+) subunit PreT: JNUCC41_10060; dihydropyrimidine dehydrogenase (NAD+) subunit PreA: preA.
5. (R)-5,6-Dihydrothymine <=> (R)-3-Ureidoisobutyrate. (R)-5,6-Dihydrothymine + H2O <=> (R)-3-Ureidoisobutyrate (R03055, EC 3.5.2.2). Catalysed by dihydropyrimidinase: hydA.
6. (R)-3-Ureidoisobutyrate => (R)-3-Amino-2-methylpropanoate. (R)-3-Ureidoisobutyrate + H2O <=> (R)-3-Amino-2-methylpropanoate + CO2 + Ammonia (R04666, EC 3.5.1.6). Catalysed by beta-ureidopropionase / N-carbamoyl-L-amino-acid hydrolase: JNUCC41_13955, JNUCC41_19425, JNUCC41_21475.

Pyrimidine ribonucleotide biosynthesis, UMP => UDP/UTP,CDP/CTP (module M00052, complete in this genome):
1. UMP <=> UDP. ATP + UMP <=> ADP + UDP (R00158, EC 2.7.4.22). Catalysed by uridylate kinase: JNUCC41_17140.
2. UDP <=> UTP. ATP + UDP <=> ADP + UTP (R00156, EC 2.7.4.6). Catalysed by nucleoside-diphosphate kinase: ndk (JNUCC41_25045).
3. UTP => CTP. ATP + UTP + Ammonia <=> ADP + Orthophosphate + CTP (R00571, EC 6.3.4.2). Catalysed by CTP synthase: JNUCC41_08185. Alternatively: ATP + UTP + L-Glutamine + H2O <=> ADP + Orthophosphate + CTP + L-Glutamate (R00573, EC 6.3.4.2). Catalysed by CTP synthase: JNUCC41_08185.
4. CTP <=> CDP. ATP + CDP <=> ADP + CTP (R00570, EC 2.7.4.6). Catalysed by nucleoside-diphosphate kinase: ndk.

Deoxyribonucleotide biosynthesis, ADP/GDP/CDP/UDP => dATP/dGTP/dCTP/dUTP (module M00053, complete in this genome):
1. ADP => dADP. dADP + Thioredoxin disulfide + H2O <=> Thioredoxin + ADP (R02017, EC 1.17.4.1). Catalysed by ribonucleoside-diphosphate reductase alpha chain: JNUCC41_14160, JNUCC41_25865; ribonucleoside-diphosphate reductase beta chain: JNUCC41_14155, JNUCC41_19870, JNUCC41_22645.
2. dADP => dATP. ATP + dADP <=> ADP + dATP (R01137, EC 2.7.4.6). Catalysed by nucleoside-diphosphate kinase: ndk.
3. New starting compound: GDP => dGDP. dGDP + Thioredoxin disulfide + H2O <=> GDP + Thioredoxin (R02019, EC 1.17.4.1). Catalysed by ribonucleoside-diphosphate reductase alpha chain: JNUCC41_14160, JNUCC41_25865; ribonucleoside-diphosphate reductase beta chain: JNUCC41_14155, JNUCC41_19870, JNUCC41_22645.
4. dGDP => dGTP. ATP + dGDP <=> ADP + dGTP (R01857, EC 2.7.4.6). Catalysed by nucleoside-diphosphate kinase: ndk.
5. New starting compound: CDP => dCDP. dCDP + Thioredoxin disulfide + H2O <=> Thioredoxin + CDP (R02024, EC 1.17.4.1). Catalysed by ribonucleoside-diphosphate reductase alpha chain: JNUCC41_14160, JNUCC41_25865; ribonucleoside-diphosphate reductase beta chain: JNUCC41_14155, JNUCC41_19870, JNUCC41_22645.
6. dCDP <=> dCTP. ATP + dCDP <=> ADP + dCTP (R02326, EC 2.7.4.6). Catalysed by nucleoside-diphosphate kinase: ndk.
7. New starting compound: UDP => dUDP. dUDP + Thioredoxin disulfide + H2O <=> Thioredoxin + UDP (R02018, EC 1.17.4.1). Catalysed by ribonucleoside-diphosphate reductase alpha chain: JNUCC41_14160, JNUCC41_25865; ribonucleoside-diphosphate reductase beta chain: JNUCC41_14155, JNUCC41_19870, JNUCC41_22645.
8. dUDP <=> dUTP. ATP + dUDP <=> ADP + dUTP (R02331, EC 2.7.4.6). Catalysed by nucleoside-diphosphate kinase: ndk.

De novo pyrimidine biosynthesis, glutamine (+ PRPP) => UMP (module M00051, partly present):
1. L-Glutamine => Carbamoyl phosphate. 2 ATP + L-Glutamine + HCO3- + H2O <=> 2 ADP + Orthophosphate + L-Glutamate + Carbamoyl phosphate (R00575, EC 6.3.5.5). Catalysed by carbamoyl-phosphate synthase large subunit: JNUCC41_14990, carB (JNUCC41_16655); carbamoyl-phosphate synthase small subunit: JNUCC41_14985, carA (JNUCC41_16650).
2. Carbamoyl phosphate => N-Carbamoyl-L-aspartate. Carbamoyl phosphate + L-Aspartate <=> Orthophosphate + N-Carbamoyl-L-aspartate (R01397, EC 2.1.3.2). Catalysed by aspartate carbamoyltransferase catalytic subunit: JNUCC41_16640.
3. N-Carbamoyl-L-aspartate <=> (S)-Dihydroorotate. (S)-Dihydroorotate + H2O <=> N-Carbamoyl-L-aspartate (R01993, EC 3.5.2.3). Catalysed by dihydroorotase: JNUCC41_16645, JNUCC41_20640.
4. (S)-Dihydroorotate <=> Orotate. (S)-Dihydroorotate + NAD+ <=> Orotate + H+ + NADH (R01869, EC 1.3.1.14). Catalysed by dihydroorotate dehydrogenase electron transfer subunit: JNUCC41_16660; dihydroorotate dehydrogenase (NAD+) catalytic subunit: JNUCC41_16665.
5. Orotate + 5-Phospho-alpha-D-ribose 1-diphosphate <=> Orotidine 5'-phosphate. Orotidine 5'-phosphate + Diphosphate <=> Orotate + 5-Phospho-alpha-D-ribose 1-diphosphate (R01870, EC 2.4.2.10). Catalysed by orotate phosphoribosyltransferase: JNUCC41_16675.
6. Orotidine 5'-phosphate => UMP. Orotidine 5'-phosphate <=> UMP + CO2 (R00965, EC 4.1.1.23). Catalysed by orotidine-5'-phosphate decarboxylase: pyrF (JNUCC41_16670).

Pyrimidine deoxyribonucleotide biosynthesis, UDP => dTTP (module M00938, partly present):
1. UDP => dUDP. Reaction R02018 (JNUCC41_14160, JNUCC41_25865, JNUCC41_14155, JNUCC41_19870, JNUCC41_22645), as in step 7 of module M00053.
2. dUDP <=> dUTP. Reaction R02331 (ndk), as in step 8 of module M00053.
3. dUTP => dUMP. Reaction R02100. No gene is listed for this step.
4. dUMP => dTMP. dUMP + 5,10-Methylenetetrahydrofolate <=> Dihydrofolate + dTMP (R02101, EC 2.1.1.45). Catalysed by thymidylate synthase: JNUCC41_24090.
5. dTMP => dTDP. ATP + dTMP <=> ADP + dTDP (R02094, EC 2.7.4.9). Catalysed by dTMP kinase: JNUCC41_09140.
6. dTDP <=> dTTP. ATP + dTDP <=> ADP + dTTP (R02093, EC 2.7.4.6). Catalysed by nucleoside-diphosphate kinase: ndk.

Further reactions:
  Uracil => UMP. UMP + Diphosphate <=> Uracil + 5-Phospho-alpha-D-ribose 1-diphosphate (R00966, EC 2.4.2.9). Catalysed by uracil phosphoribosyltransferase: upp (JNUCC41_08085); pyrimidine operon attenuation protein / uracil phosphoribosyltransferase: pyrR (JNUCC41_16630).
  UMP => Uridine. UMP + H2O <=> Uridine + Orthophosphate (R00963, EC 3.1.3.5). Catalysed by 5'-nucleotidase: JNUCC41_04945, JNUCC41_22295; 2',3'-cyclic-nucleotide 2'-phosphodiesterase / 3'-nucleotidase / 5'-nucleotidase: JNUCC41_06520.
  Uridine => UMP. ATP + Uridine <=> ADP + UMP (R00964, EC 2.7.1.48). Catalysed by uridine kinase: udk (JNUCC41_00220).
  Uridine => UMP. UTP + Uridine <=> UDP + UMP (R00967). Catalysed by uridine kinase: udk.
  Uridine => UMP. GTP + Uridine <=> GDP + UMP (R00968, EC 2.7.1.48). Catalysed by uridine kinase: udk.
  Uridine => UMP. ITP + Uridine <=> IDP + UMP (R00970). Catalysed by uridine kinase: udk.
  Uridine <=> Uracil. Uridine + Orthophosphate <=> Uracil + alpha-D-Ribose 1-phosphate (R01876, EC 2.4.2.2). Catalysed by pyrimidine-nucleoside phosphorylase: JNUCC41_25410.
  Uridine => UMP. dGTP + Uridine <=> dGDP + UMP (R01880). Catalysed by uridine kinase: udk.
  Uridine => UMP. dTTP + Uridine <=> dTDP + UMP (R02097). Catalysed by uridine kinase: udk.
  Uridine => UMP. dCTP + Uridine <=> dCDP + UMP (R02327). Catalysed by uridine kinase: udk.
  Uridine => UMP. dUTP + Uridine <=> dUDP + UMP (R02332). Catalysed by uridine kinase: udk.
  dUMP => dUDP. ATP + dUMP <=> ADP + dUDP (R02098, EC 2.7.4.9). Catalysed by dTMP kinase: JNUCC41_09140.
  dUMP => Deoxyuridine. dUMP + H2O <=> Deoxyuridine + Orthophosphate (R02102, EC 3.1.3.5). Catalysed by 5'-nucleotidase: JNUCC41_04945, JNUCC41_22295; 2',3'-cyclic-nucleotide 2'-phosphodiesterase / 3'-nucleotidase / 5'-nucleotidase: JNUCC41_06520.
  Deoxyuridine => dUMP. ATP + Deoxyuridine <=> ADP + dUMP (R02099, EC 2.7.1.21). Catalysed by thymidine kinase: JNUCC41_08140.
  Deoxyuridine <=> Uracil. Deoxyuridine + Orthophosphate <=> Uracil + 2-Deoxy-D-ribose 1-phosphate (R02484, EC 2.4.2.2). Catalysed by pyrimidine-nucleoside phosphorylase: JNUCC41_25410.
  dTMP => Thymidine. dTMP + H2O <=> Thymidine + Orthophosphate (R01569, EC 3.1.3.5). Catalysed by 5'-nucleotidase: JNUCC41_04945, JNUCC41_22295; 2',3'-cyclic-nucleotide 2'-phosphodiesterase / 3'-nucleotidase / 5'-nucleotidase: JNUCC41_06520.
  Thymidine => dTMP. ATP + Thymidine <=> ADP + dTMP (R01567, EC 2.7.1.21). Catalysed by thymidine kinase: JNUCC41_08140.
  Thymidine <=> Thymine + 2-Deoxy-D-ribose 1-phosphate. Thymidine + Orthophosphate <=> Thymine + 2-Deoxy-D-ribose 1-phosphate (R01570, EC 2.4.2.2). Catalysed by pyrimidine-nucleoside phosphorylase: JNUCC41_25410.
  dTTP => dTMP. dTTP + H2O <=> dTMP + Diphosphate (R11323, EC 3.6.1.-). Catalysed by nucleoside triphosphate pyrophosphatase: maf (JNUCC41_00825).
  UTP => UMP. UTP + H2O <=> UMP + Diphosphate (R00662, EC 3.6.1.-). Catalysed by nucleoside triphosphate pyrophosphatase: maf.
  CTP => CMP. CTP + H2O <=> CMP + Diphosphate (R00515, EC 3.6.1.-). Catalysed by nucleoside triphosphate pyrophosphatase: maf.
  Cytosine <=> Cytidine. Cytidine + Orthophosphate <=> Cytosine + alpha-D-Ribose 1-phosphate (R02296, EC 2.4.2.2). Catalysed by pyrimidine-nucleoside phosphorylase: JNUCC41_25410.
  Cytidine => CMP. ATP + Cytidine <=> ADP + CMP (R00513, EC 2.7.1.48). Catalysed by uridine kinase: udk.
  CMP => Cytidine. CMP + H2O <=> Cytidine + Orthophosphate (R00511, EC 3.1.3.5). Catalysed by 5'-nucleotidase: JNUCC41_04945, JNUCC41_22295; 2',3'-cyclic-nucleotide 2'-phosphodiesterase / 3'-nucleotidase / 5'-nucleotidase: JNUCC41_06520.
  Cytidine => CMP. UTP + Cytidine <=> UDP + CMP (R00516). Catalysed by uridine kinase: udk.
  CMP <=> CDP. ATP + CMP <=> ADP + CDP (R00512, EC 2.7.4.25). Catalysed by CMP/dCMP kinase: JNUCC41_25150.
  dCMP => dUMP. dCMP + H2O <=> dUMP + Ammonia (R01663, EC 3.5.4.12). Catalysed by dCMP deaminase: JNUCC41_26385.
  dCMP => Deoxycytidine. dCMP + H2O <=> Deoxycytidine + Orthophosphate (R01664, EC 3.1.3.5). Catalysed by 5'-nucleotidase: JNUCC41_04945, JNUCC41_22295; 2',3'-cyclic-nucleotide 2'-phosphodiesterase / 3'-nucleotidase / 5'-nucleotidase: JNUCC41_06520.
  Deoxycytidine => dCMP. ATP + Deoxycytidine <=> ADP + dCMP (R01666, EC 2.7.1.74). Catalysed by deoxyadenosine/deoxycytidine kinase: JNUCC41_09055.
  dCMP <=> dCDP. ATP + dCMP <=> ADP + dCDP (R01665, EC 2.7.4.25). Catalysed by CMP/dCMP kinase: JNUCC41_25150.
  2'-Deoxy-5-hydroxymethylcytidine-5'-diphosphate => 2'-Deoxy-5-hydroxymethylcytidine-5'-triphosphate. 2'-Deoxy-5-hydroxymethylcytidine-5'-diphosphate + ATP <=> 2'-Deoxy-5-hydroxymethylcytidine-5'-triphosphate + ADP (R00139, EC 2.7.4.6). Catalysed by nucleoside-diphosphate kinase: ndk.
  Deoxycytidine => Deoxyuridine. Deoxycytidine + H2O <=> Deoxyuridine + Ammonia (R02485, EC 3.5.4.5). Catalysed by cytidine deaminase: JNUCC41_26235.
  Cytidine => CMP. GTP + Cytidine <=> GDP + CMP (R00517, EC 2.7.1.48). Catalysed by uridine kinase: udk.
  Cytidine => CMP. dATP + Cytidine <=> dADP + CMP (R01548). Catalysed by uridine kinase: udk.
  Cytidine => Uridine. Cytidine + H2O <=> Uridine + Ammonia (R01878, EC 3.5.4.5). Catalysed by cytidine deaminase: JNUCC41_26235.
  Cytidine => CMP. dGTP + Cytidine <=> dGDP + CMP (R02091). Catalysed by uridine kinase: udk.
  Cytidine => CMP. dCTP + Cytidine <=> dCDP + CMP (R02371). Catalysed by uridine kinase: udk.
  Cytidine => CMP. dUTP + Cytidine <=> dUDP + CMP (R02372). Catalysed by uridine kinase: udk.
  2',3'-Cyclic UMP => 3'-UMP. 2',3'-Cyclic UMP + H2O <=> 3'-UMP (R03538, EC 3.1.4.16). Catalysed by 2',3'-cyclic-nucleotide 2'-phosphodiesterase / 3'-nucleotidase / 5'-nucleotidase: JNUCC41_06520; 2',3'-cyclic-nucleotide 2'-phosphodiesterase: JNUCC41_17375.
  3'-UMP => Uridine. 3'-UMP + H2O <=> Uridine + Orthophosphate (R01877, EC 3.1.3.6). Catalysed by 2',3'-cyclic-nucleotide 2'-phosphodiesterase / 3'-nucleotidase / 5'-nucleotidase: JNUCC41_06520.
  2',3'-Cyclic CMP => 3'-CMP. 2',3'-Cyclic CMP + H2O <=> 3'-CMP (R03929, EC 3.1.4.16). Catalysed by 2',3'-cyclic-nucleotide 2'-phosphodiesterase / 3'-nucleotidase / 5'-nucleotidase: JNUCC41_06520; 2',3'-cyclic-nucleotide 2'-phosphodiesterase: JNUCC41_17375.
  3'-CMP => Cytidine. 3'-CMP + H2O <=> Cytidine + Orthophosphate (R02370, EC 3.1.3.6). Catalysed by 2',3'-cyclic-nucleotide 2'-phosphodiesterase / 3'-nucleotidase / 5'-nucleotidase: JNUCC41_06520.

Compounds on the reference map, across all species:
UDP; DNA; RNA; CMP; CTP; L-Glutamine; UTP; Urea; beta-Alanine; UMP; Uracil; CDP; 5-Phospho-alpha-D-ribose 1-diphosphate; Carbamoyl phosphate; Thymine; Thymidine; 3-Oxopropanoate; dCMP; Orotate; Uridine; (S)-Dihydroorotate; dTDP; dTMP; dUMP; Cytosine; Malonate; 5,6-Dihydrouracil; N-Carbamoyl-L-aspartate; dCTP; dTTP; dUTP; Cytidine; Deoxyuridine; 2-Deoxy-D-ribose 1-phosphate; dCDP; Barbiturate; Deoxycytidine; 3',5'-Cyclic CMP; 3-Hydroxypropanoate; Orotidine 5'-phosphate; Pseudouridine 5'-phosphate; (R)-3-Amino-2-methylpropanoate; dUDP; 3'-UMP; Carbamate; Pseudouridine; Methylmalonate; 2',3'-Cyclic CMP; 2',3'-Cyclic UMP; 5-Methylcytosine; 3-Ureidopropionate; 5-Hydroxymethyldeoxycytidylate; 5-Methylbarbiturate; 3'-CMP; P1,P4-Bis(5'-uridyl) tetraphosphate; 2'-Deoxy-5-hydroxymethylcytidine-5'-diphosphate; 2'-Deoxy-5-hydroxymethylcytidine-5'-triphosphate; 3-Oxo-3-ureidopropanoate; (Z)-3-Ureidoacrylate peracid; (Z)-3-Peroxyaminoacrylate; Aminoacrylate; Ureidoacrylate; 3-Oxo-3-ureidoisobutyrate; (R)-5,6-Dihydrothymine; (R)-3-Ureidoisobutyrate; 3',5'-Cyclic UMP

Modules complete in this genome:
  Pyrimidine degradation, uracil => beta-alanine, thymine => 3-aminoisobutanoate (M00046)
  Pyrimidine ribonucleotide biosynthesis, UMP => UDP/UTP,CDP/CTP (M00052)
  Deoxyribonucleotide biosynthesis, ADP/GDP/CDP/UDP => dATP/dGTP/dCTP/dUTP (M00053)

Related pathways:
  Pentose phosphate pathway; Arginine biosynthesis; Alanine, aspartate and glutamate metabolism; Valine, leucine and isoleucine degradation; beta-Alanine metabolism
